Propanoate metabolism in Agathobaculum desmolans (metagenomic species pangenome msp_0952)
Subsystem of Gut microbiome atlas model msp_0952, a genome-scale metabolic model of Agathobaculum desmolans (metagenomic species pangenome msp_0952). It holds 9 reactions.
The model file names no subsystems; reactions are grouped by the subsystem or pathway that their identifiers have in BiGG, VMH, KEGG or MetaCyc, so a group may be only a fragment of its pathway.

- NADH + H+ + 2-Oxobutyrate -> NAD + 2-Hydroxybutyrate in the cytosol. 2-Hydroxybutyrate:NAD+ oxidoreductase (EC 1.1.1.27), no gene assigned.
- Glycerone-phosphate -> Phosphate + H+ + 2-Oxopropanal in the cytosol. Glycerone-phosphate phospho-lyase (EC 4.2.3.3), no gene assigned.
- CoA + 2-Oxobutyrate -> Formate + Propionyl-CoA in the cytosol. Acetyl-CoA:formate C-acetyltransferase (EC 2.3.1.54), no gene assigned.
- Phosphate + H+ + Propionyl-CoA <-> CoA + Propionyl phosphate in the cytosol. acetyl-CoA:phosphate acetyltransferase (EC 2.3.1.8), no gene assigned.
- ADP + Propionyl phosphate -> ATP + H+ + Propionate in the cytosol. ATP:acetate phosphotransferase (EC 2.7.2.1, 2.7.2.15), no gene assigned.
- Propionate + Lactoyl-CoA <-> Propionyl-CoA + L-Lactate in the cytosol. Acetyl-CoA:propanoate CoA-transferase (EC 2.8.3.1), no gene assigned.
- H2O + Oxaloacetate + Propionyl-CoA -> CoA + H+ + 2-Methylcitrate in the cytosol. 2-Methylcitrate oxaloacetate-lyase (EC 2.3.3.5, 4.1.3.31), no gene assigned.
- Propionyl-CoA + Electron-transferring flavoprotein <-> Acrylyl-CoA + Reduced electron-transferring flavoprotein in the cytosol. Propanoyl-CoA:(acceptor) 2,3-oxidoreductase (EC 1.3.99.3), no gene assigned.
- CoA + 2-Oxobutyrate + 2 Oxidizedferredoxin <-> CO2 + 2 H+ + Propionyl-CoA + 2 Reducedferredoxin in the cytosol. 2-oxobutanoate:ferredoxin 2-oxidoreductase (CoA-propanoylating) (EC 1.2.7.1, 1.2.7.2), no gene assigned.